Cardiolipin Biosynthesis CL(10:0/11:0/14:0/25:0) (SMP0175977, PW177669)

Organism: Homo sapiens
Category: Metabolic

Reactions among these elements
1. Dihydroxyacetone phosphate + NADH => Glycerol 3-phosphate + NAD; catalyst: Glycerol-3-phosphate dehydrogenase [NAD(+)], cytoplasmic (GPD1)
2. Decanoyl-CoA + Glycerol 3-phosphate => Coenzyme A + LysoPA(10:0/0:0); catalyst: Glycerol-3-phosphate acyltransferase (GPAM), glycerol-3-phosphate acyltransferase

Proteins
Glycerol-3-phosphate dehydrogenase [NAD(+)], cytoplasmic (GPD1, P21695); 1-Acyl-sn-glycerol-3-phosphate acyltransferase epsilon (AGPAT5, Q9NUQ2); Phosphatidate cytidylyltransferase 2 (CDS2, O95674); CDP-diacylglycerol--glycerol-3-phosphate 3-phosphatidyltransferase, mitochondrial (PGS1, Q32NB8); Phosphatidylglycerophosphatase and protein-tyrosine phosphatase 1 (PTPMT1, Q8WUK0); Cardiolipin synthase (CRLS1, Q9UJA2); Glycerol-3-phosphate acyltransferase

Genes in the diagram
GPAM

Metabolites
Coenzyme A; Cytidine monophosphate; Cytidine triphosphate; Decanoyl-CoA; Dihydroxyacetone phosphate; Glycerol 3-phosphate; Hydrogen Ion; LysoPA(10:0/0:0); NAD; NADH; PG(16:0/16:0); Phosphate; Pyrophosphate; Undecanoyl-CoA; Water

Summary
Cardiolipin (CL) is an important component of the inner mitochondrial membrane where it constitutes about 20% of the total lipid composition. It is essential for the optimal function of numerous enzymes that are involved in mitochondrial energy metabolism (Wikipedia). Cardiolipin biosynthesis occurs mainly in the mitochondria, but there also exists an alternative synthesis route for CDP-diacylglycerol that takes place in the endoplasmic reticulum. This second route may supplement this pathway. All membrane-localized enzymes are coloured dark green in the image. First, dihydroxyacetone phosphate (or glycerone phosphate) from glycolysis is used by the cytosolic enzyme glycerol-3-phosphate dehydrogenase [NAD(+)] to synthesize sn-glycerol 3-phosphate. Second, the mitochondrial outer membrane enzyme glycerol-3-phosphate acyltransferase esterifies an acyl-group to the sn-1 position of sn-glycerol 3-phosphate to form 1-acyl-sn-glycerol 3-phosphate (lysophosphatidic acid or LPA). Third, the enzyme 1-acyl-sn-glycerol-3-phosphate acyltransferase converts LPA into phosphatidic acid (PA or 1,2-diacyl-sn-glycerol 3-phosphate) by esterifying an acyl-group to the sn-2 position of the glycerol backbone. PA is then transferred to the inner mitochondrial membrane to continue cardiolipin synthesis. Fourth, magnesium-dependent phosphatidate cytidylyltransferase catalyzes the conversion of PA into CDP-diacylglycerol. Fifth, CDP-diacylglycerol--glycerol-3-phosphate 3-phosphatidyltransferase synthesizes phosphatidylglycerophosphate (PGP). Sixth, phosphatidylglycerophosphatase and protein-tyrosine phosphatase dephosphorylates PGP to form phosphatidylglycerol (PG). Last, cardiolipin synthase catalyzes the synthesis of cardiolipin by transferring a phosphatidyl group from a second CDP-diacylglycerol to PG. It requires a divalent metal cation cofactor.

References
PMID 16678169, PMID 21173190, PMID 22409430, PMID 18238778, PMID 16460752, PMID 24549054, PMID 7772607, PMID 14702039, PMID 17974005